Redox Metabolism in an organism or community that the file does not name
Subsystem of SRR9275343.asm1 (Gibbons-Lab/2021_microbiome_course_data), a genome-scale metabolic model of an organism or community that the file does not name. It holds 4 reactions and 2 genes.
The model file names no subsystems; reactions are grouped by the subsystem or pathway that their identifiers have in BiGG, VMH, KEGG or MetaCyc, so a group may be only a fragment of its pathway.

1. CMCBTFL
   Carboxymycobactin T (R=8 carbon, final carbon is carboxyl group) [cytosol] + Iron (Fe3+) [extracellular space] → Iron(III) chelated carboxymycobactin T (R=8 carbon, final carbon is carboxyl group) [cytosol]
   Genes: k79_5_154

2. CMCBTFU
   Iron(III) chelated carboxymycobactin T (R=8 carbon, final carbon is carboxyl group) → Carboxymycobactin T (R=8 carbon, final carbon is carboxyl group) + Iron (Fe3+) + H+  (cytosol)
   Genes: k79_5_154

3. Formyl coa hydrolase, EC 3.1.2.10
   Formyl-CoA(4-) + H2O → CoA + Formate + H+  (cytosol)
   Genes: k79_23_62

4. FORMCOAL
   ATP + CoA + Formate ⇌ AMP + Formyl-CoA(4-) + Diphosphate  (cytosol)

Genes: k79_5_154, k79_23_62